Tetrahydrobiopterin metabolism in Vibrio furnissii NCTC 11218
Subsystem of AGORA 1.03 Vibrio furnissii NCTC 11218, a genome-scale metabolic model of Vibrio furnissii NCTC 11218. It holds 4 reactions and 4 genes.

1. GTP Cyclohydrolase I (GTPCI), EC 3.5.4.16
   GTP + H2O => 7,8-dihydroneopterin 3-triphosphate(4-) + Formate + H+  (cytosol)
   Genes: 903510.3.peg.3155

2. Tetrahydrobiopterin-4A-Carbinolamine Dehydratase (THBPT4ACAMDASE)
   4a-hydroxytetrahydrobiopterin => 6,7-dihydrobiopterin + H2O  (cytosol)
   Genes: g.3645.peg.2959

3. 6, 7-Dihydropteridine Reductase (DHPR), EC 1.5.1.34
   6,7-dihydrobiopterin + H+ + NADH => NAD+ + 5,6,7,8-tetrahydrobiopterin  (cytosol)
   Genes: g.3645.peg.2462 or g.3645.peg.433

4. NADPH:6, 7-Dihydropteridine Oxidoreductase Ec:1.5.1.34 (r0398)
   6,7-dihydrobiopterin + H+ + NADPH => NADP+ + 5,6,7,8-tetrahydrobiopterin  (cytosol)
   Genes: g.3645.peg.2462 or g.3645.peg.433